Heme Biosynthesis in Saccharomyces cerevisiae S288C
Subsystem of Results_151012_ethanol_0.25_iMM904_NADcorrected_1127_FTHFLm_g_m_n_c (tlawrence3/Tasmanian-Devil), a genome-scale metabolic model of Saccharomyces cerevisiae S288C. It holds 4 reactions and 2 genes.
The model file names no subsystems; reactions are grouped by the subsystem or pathway that their identifiers have in BiGG, VMH, KEGG or MetaCyc, so a group may be only a fragment of its pathway.

1. 5 Aminolevulinate mitochondrial transport
   5 Amino 4 oxopentanoate [cytosol] ⇌ 5 Amino 4 oxopentanoate [mitochondrion]

2. Protoporphyrinogen IX mitochondrial transport
   Protoporphyrinogen_IX [cytosol] ⇌ Protoporphyrinogen_IX [mitochondrion]

3. Protoporphyrinogen oxidase  mitochondrial, EC 1.3.3.4
   2 Protoporphyrinogen_IX → 2 Protoporphyrin  (mitochondrion)
   Genes: HEM14

4. Ferrochelatase  mitochondrial, EC 4.99.1.1
   Protoporphyrin → Protoheme  (mitochondrion)
   Genes: HEM15